Butanoate metabolism in Thermacetogenium phaeum DSM 12270
Subsystem of KBase model GCF_000305935.1, a genome-scale metabolic model of Thermacetogenium phaeum DSM 12270. It holds 3 reactions and 3 genes.
The model file names no subsystems; reactions are grouped by the subsystem or pathway that their identifiers have in BiGG, VMH, KEGG or MetaCyc, so a group may be only a fragment of its pathway.

- NAD + BDOH <-> NADH + H+ + ACTN in the cytosol. (R,R)-Butane-2,3-diol:NAD+ oxidoreductase (EC 1.1.1.4), encoded by TPH_RS09770. KEGG R02946.
- ATP + CoA + Acetoacetate -> PPi + AMP + H+ + Acetoacetyl-CoA in the cytosol. Acetoacetate:CoA ligase (AMP-forming) (EC 6.2.1.16), encoded by TPH_RS09485. KEGG R01357.
- ATP + Butyrate <-> ADP + Butanoylphosphate in the cytosol. ATP:butanoate 1-phosphotransferase (EC 2.7.2.7), encoded by TPH_RS02430. KEGG R01688.

Genes: TPH_RS09770, TPH_RS09485, TPH_RS02430